Fatty acid elongation in Staphylococcus aureus (strain bovine RF122 / ET3-1)
Subsystem of Path2Models BMID000000140216, a genome-scale metabolic model of Staphylococcus aureus (strain bovine RF122 / ET3-1). It holds 14 reactions and 7 genes.
The model assigns no subsystems; reactions are grouped by the KEGG pathway of their KEGG reaction, so a group may be only a fragment of its pathway. Arrows are two-way because the pipeline did not curate directions.

reaction | equation | compartment | EC | gene rule | PMID
butanoyl-CoA:acetyl-CoA C-butanoyltransferase | CoA + 3-oxohexanoyl-CoA <=> acetyl-CoA(4-) + butanoyl-CoA | intracellular | 2.3.1.155, 2.3.1.16, 2.3.1.9 | SAB0304 or SAB0526 or SAB0170c | -
Hexanoyl-CoA:acetyl-CoA C-acyltransferase | CoA + 3-oxooctanoyl-CoA <=> acetyl-CoA(4-) + hexanoyl-CoA | intracellular | 2.3.1.155, 2.3.1.16, 2.3.1.9 | SAB0170c | -
Octanoyl-CoA:acetyl-CoA C-acyltransferase | CoA + 3-oxodecanoyl-CoA <=> acetyl-CoA(4-) + octanoyl-CoA(4-) | intracellular | 2.3.1.155, 2.3.1.16, 2.3.1.9 | SAB0170c | -
Decanoyl-CoA:acetyl-CoA C-acyltransferase | CoA + 3-oxolauroyl-CoA <=> acetyl-CoA(4-) + decanoyl-CoA | intracellular | 2.3.1.155, 2.3.1.16, 2.3.1.9 | SAB0170c | -
Lauroyl-CoA:acetyl-CoA C-acyltransferase | CoA + 3-oxotetradecanoyl-CoA <=> acetyl-CoA(4-) + lauroyl-CoA(4-) | intracellular | 2.3.1.155, 2.3.1.16, 2.3.1.9 | SAB0170c | -
myristoyl-CoA:acetylCoA C-myristoyltransferase | CoA + 3-oxopalmitoyl-CoA(4-) <=> acetyl-CoA(4-) + myristoyl-CoA(4-) | intracellular | 2.3.1.155, 2.3.1.16, 2.3.1.9 | SAB0170c | -
(S)-hydroxyhexanoyl-CoA:NAD+ oxidoreductase | H(+) + NADH(2-) + 3-oxohexanoyl-CoA <=> (S)-3-hydroxyhexanoyl-CoA + NAD(+) | intracellular | 1.1.1.211, 1.1.1.35 | SAB0171c | -
(S)-hydroxyoctanoyl-CoA:NAD+ oxidoreductase | H(+) + NADH(2-) + 3-oxooctanoyl-CoA <=> (S)-3-hydroxyoctanoyl-CoA + NAD(+) | intracellular | 1.1.1.211, 1.1.1.35 | SAB0171c | -
(S)-hydroxydecanoyl-CoA:NAD+ oxidoreductase | H(+) + NADH(2-) + 3-oxodecanoyl-CoA <=> (S)-3-hydroxydecanoyl-CoA + NAD(+) | intracellular | 1.1.1.211, 1.1.1.35 | SAB0171c | -
(S)-Hydroxydecanoyl-CoA hydro-lyase | H2O + trans-dec-2-enoyl-CoA <=> (S)-3-hydroxydecanoyl-CoA | intracellular | 4.2.1.17, 4.2.1.74 | MetaCyc_GJVS_173_MONOMER | -
(S)-3-hydroxydodecanoyl-CoA:NAD+ oxidoreductase | H(+) + NADH(2-) + 3-oxolauroyl-CoA <=> (S)-3-hydroxylauroyl-CoA + NAD(+) | intracellular | 1.1.1.211, 1.1.1.35 | SAB0171c | -
(S)-3-Hydroxytetradecanoyl-CoA:NAD+ oxidoreductase | H(+) + NADH(2-) + 3-oxotetradecanoyl-CoA <=> (S)-3-hydroxytetradecanoyl-CoA + NAD(+) | intracellular | 1.1.1.211, 1.1.1.35 | SAB0171c | -
(S)-3-Hydroxyhexadecanoyl-CoA:NAD+ oxidoreductase | H(+) + NADH(2-) + 3-oxopalmitoyl-CoA(4-) <=> NAD(+) + (S)-3-hydroxypalmitoyl-CoA | intracellular | 1.1.1.211, 1.1.1.35 | SAB0171c | -
Palmitoyl-CoA hydrolase | H2O + palmitoyl-CoA <=> H(+) + palmitate + CoA | intracellular | 3.1.2.2, 3.1.2.22 | SAB0173c or SAB0525 | -